One subsystem of Lactobacillus alimentarius DSM 20249 (Tjmoutinho/Lactobacillus), a genome-scale metabolic model of Companilactobacillus alimentarius: 4 reactions and 4 genes.
The model file names no subsystems; reactions are grouped by the subsystem or pathway that their identifiers have in BiGG, VMH, KEGG or MetaCyc, so a group may be only a fragment of its pathway.

1. N-Formyl-L-glutamate amidohydrolase, EC 3.5.1.68
   H2O + N-Formyl-L-glutamate ⇌ L-Glutamate + Formate  (cytosol)
   Genes: 1423720_._3_._peg_._528

2. N-Formimino-L-glutamate formiminohydrolase, EC 3.5.3.8
   L-Glutamate + Formamide → H2O + N-Formimino-L-glutamate  (cytosol)
   Genes: 1423720_._3_._peg_._2182

3. 5-Formiminotetrahydrofolate:L-glutamate N-formiminotransferase, EC 2.1.2.5
   L-Glutamate + 5-Formiminotetrahydrofolate ⇌ Tetrahydrofolate + N-Formimino-L-glutamate  (cytosol)
   Genes: 1423720_._3_._peg_._2143

4. N-Formyl-L-aspartate amidohydrolase, EC 3.5.1.15, 3.5.1.8
   H2O + N-Formyl-L-aspartate ⇌ L-Aspartate + Formate  (cytosol)
   Genes: 1423720_._3_._peg_._767

Genes: 1423720_._3_._peg_._528, 1423720_._3_._peg_._767, 1423720_._3_._peg_._2182, 1423720_._3_._peg_._2143

Subsystem: Histidine metabolism